Glycerophospholipid metabolism in an organism or community that the file does not name
Subsystem of bin30.mdl (vicru93/Community-scale-metabolic-modelling-in-AD), a genome-scale metabolic model of an organism or community that the file does not name. It holds 79 reactions and 18 genes.
The model file names no subsystems; reactions are grouped by the subsystem or pathway that their identifiers have in BiGG, VMH, KEGG or MetaCyc, so a group may be only a fragment of its pathway.

- H2O + 1-Acyl-sn-glycero-3-phosphoethanolamine hexadec-9-enoyl <=> H+ + Glycerophosphoethanolamine + hexadecenoate in the cytosol. Lysophospholipase L1 (2-acylglycerophosphoethanolamine, n-C16:1) (periplasm) (EC 3.1.1.5), encoded by bin30.fa_assembly.RAST.CDS.2034 and bin30.fa_assembly.RAST.CDS.379.
- H2O + 2-Acyl-sn-glycero-3-phosphoethanolamine dodecanoyl <=> H+ + Glycerophosphoethanolamine + ddca in the cytosol. Lysophospholipase L2 (2-acylglycerophosphoethanolamine, n-C12:0) (EC 3.1.1.5), encoded by bin30.fa_assembly.RAST.CDS.2034 and bin30.fa_assembly.RAST.CDS.379.
- H2O + L-2-Lysophosphatidylethanolamine <=> H+ + Glycerophosphoethanolamine + octadecenoate in the cytosol. Lysophospholipase L1 (2-acylglycerophosphoethanolamine, n-C18:1) (periplasm) (EC 3.1.1.5), encoded by bin30.fa_assembly.RAST.CDS.2034 and bin30.fa_assembly.RAST.CDS.379.
- H2O + 2-Acyl-sn-glycero-3-phosphoethanolamine (n-C16:0) <=> H+ + Palmitate + Glycerophosphoethanolamine in the cytosol. Lysophospholipase L2 (2-acylglycerophosphoethanolamine, n-C16:0) (EC 3.1.1.5), encoded by bin30.fa_assembly.RAST.CDS.2034 and bin30.fa_assembly.RAST.CDS.379.
- H2O + 1-hexadecanoyl-sn-glycerol 3-phosphate <=> 2 H+ + Glycerol-3-phosphate + Palmitate in the cytosol. Lysophospholipase L1 (2-acylglycerophosphotidate, n-C16:0) (periplasm) (EC 3.1.1.5), encoded by bin30.fa_assembly.RAST.CDS.2034 and bin30.fa_assembly.RAST.CDS.379.
- H2O + 2-dodecanoyl-sn-glycerol 3-phosphate <=> 2 H+ + Glycerol-3-phosphate + ddca in the cytosol. Lysophospholipase L2 (2-acylglycerophosphotidate, n-C12:0) (EC 3.1.1.5), encoded by bin30.fa_assembly.RAST.CDS.2034 and bin30.fa_assembly.RAST.CDS.379.
- H2O + 1-dodecanoyl-sn-glycerol 3-phosphate <=> H+ + Glycerol-3-phosphate + ddca in the cytosol. Lysophospholipase L1 (2-acylglycerophosphotidate, n-C12:0) (periplasm) (EC 3.1.1.5), encoded by bin30.fa_assembly.RAST.CDS.2034 and bin30.fa_assembly.RAST.CDS.379.
- H2O + 2-octadec-11-enoyl-sn-glycerol 3-phosphate <=> 2 H+ + Glycerol-3-phosphate + octadecenoate in the cytosol. Lysophospholipase L2 (2-acylglycerophosphotidate, n-C18:1) (EC 3.1.1.5), encoded by bin30.fa_assembly.RAST.CDS.2034 and bin30.fa_assembly.RAST.CDS.379.
- H2O + 1-octadec-11-enoyl-sn-glycerol 3-phosphate <=> 2 H+ + Glycerol-3-phosphate + octadecenoate in the cytosol. Lysophospholipase L1 (2-acylglycerophosphotidate, n-C18:1) (periplasm) (EC 3.1.1.5), encoded by bin30.fa_assembly.RAST.CDS.2034 and bin30.fa_assembly.RAST.CDS.379.
- NADP + Glycerol-3-phosphate <=> NADPH + H+ + Glycerone-phosphate in the cytosol. sn-Glycerol-3-phosphate:NADP+ 2-oxidoreductase (EC 1.1.1.94), encoded by bin30.fa_assembly.RAST.CDS.1636 and bin30.fa_assembly.RAST.CDS.1636_mRNA.
- NAD + Glycerol-3-phosphate <=> NADH + H+ + Glycerone-phosphate in the cytosol. sn-Glycerol-3-phosphate:NAD+ 2-oxidoreductase (EC 1.1.1.94, 1.1.1.8), encoded by bin30.fa_assembly.RAST.CDS.1636 and bin30.fa_assembly.RAST.CDS.1636_mRNA.
- Glycerol-3-phosphate + CDP-1,2-dihexadecanoylglycerol <=> CMP + Phosphatidylglycerophosphate dihexadecanoyl in the cytosol. Phosphatidylglycerol synthase (n-C16:0) (EC 2.7.8.5), encoded by bin30.fa_assembly.RAST.CDS.1971 and bin30.fa_assembly.RAST.CDS.1971_mRNA.
- H2O + Phosphatidylglycerophosphate dihexadecanoyl => Phosphate + H+ + Phosphatidylglycerol dihexadecanoyl in the cytosol. phosphatidylglycerol phosphate phosphatase (n-C16:0) (EC 3.1.3.27), encoded by bin30.fa_assembly.RAST.CDS.1276_mRNA and bin30.fa_assembly.RAST.CDS.1276.
- Glycerol-3-phosphate + CDP-1,2-dioctadec-11-enoylglycerol <=> CMP + Phosphatidylglycerophosphate dioctadec-11-enoyl in the cytosol. Phosphatidylglycerol synthase (n-C18:1) (EC 2.7.8.5), encoded by bin30.fa_assembly.RAST.CDS.1971 and bin30.fa_assembly.RAST.CDS.1971_mRNA.
- H2O + Phosphatidylglycerophosphate dioctadec-11-enoyl => Phosphate + H+ + Phosphatidylglycerol dioctadec-11-enoyl in the cytosol. phosphatidylglycerol phosphate phosphatase (n-C18:1) (EC 3.1.3.27), encoded by bin30.fa_assembly.RAST.CDS.1276_mRNA and bin30.fa_assembly.RAST.CDS.1276.
- H2O + 2-octadecanoyl-sn-glycerol 3-phosphate <=> 2 H+ + Glycerol-3-phosphate + ocdca in the cytosol. Lysophospholipase L2 (2-acylglycerophosphotidate, n-C18:0) (EC 3.1.1.5), encoded by bin30.fa_assembly.RAST.CDS.2034 and bin30.fa_assembly.RAST.CDS.379.
- H2O + 1-octadecanoyl-sn-glycerol 3-phosphate <=> H+ + Glycerol-3-phosphate + ocdca in the cytosol. Lysophospholipase L1 (2-acylglycerophosphotidate, n-C18:0) (periplasm) (EC 3.1.1.5), encoded by bin30.fa_assembly.RAST.CDS.2034 and bin30.fa_assembly.RAST.CDS.379.
- H2O + 2-hexadec-9-enoyl-sn-glycerol 3-phosphate <=> 2 H+ + Glycerol-3-phosphate + hexadecenoate in the cytosol. Lysophospholipase L2 (2-acylglycerophosphotidate, n-C16:1) (EC 3.1.1.5), encoded by bin30.fa_assembly.RAST.CDS.2034 and bin30.fa_assembly.RAST.CDS.379.
- Glycerol-3-phosphate + Dodecanoyl-ACP => ACP + 1-dodecanoyl-sn-glycerol 3-phosphate in the cytosol. glycerol-3-phosphate acyltransferase (C12:0) (EC 2.3.1.15), encoded by bin30.fa_assembly.RAST.CDS.931_mRNA and bin30.fa_assembly.RAST.CDS.931.
- Glycerol-3-phosphate + CDP-1,2-dioctadecanoylglycerol <=> CMP + Phosphatidylglycerophosphate dioctadecanoyl in the cytosol. Phosphatidylglycerol synthase (n-C18:0) (EC 2.7.8.5), encoded by bin30.fa_assembly.RAST.CDS.1971 and bin30.fa_assembly.RAST.CDS.1971_mRNA.
- H2O + Phosphatidylglycerophosphate dioctadecanoyl => Phosphate + H+ + Phosphatidylglycerol dioctadecanoyl in the cytosol. phosphatidylglycerol phosphate phosphatase (n-C18:0) (EC 3.1.3.27), encoded by bin30.fa_assembly.RAST.CDS.1276_mRNA and bin30.fa_assembly.RAST.CDS.1276.
- H2O + 2-hexadecanoyl-sn-glycerol 3-phosphate <=> 2 H+ + Glycerol-3-phosphate + Palmitate in the cytosol. Lysophospholipase L2 (2-acylglycerophosphotidate, n-C16:0) (EC 3.1.1.5), encoded by bin30.fa_assembly.RAST.CDS.2034 and bin30.fa_assembly.RAST.CDS.379.
- Glycerol-3-phosphate + CDP-1,2-ditetradec-7-enoylglycerol <=> CMP + Phosphatidylglycerophosphate ditetradec-7-enoyl in the cytosol. Phosphatidylglycerol synthase (n-C14:1) (EC 2.7.8.5), encoded by bin30.fa_assembly.RAST.CDS.1971 and bin30.fa_assembly.RAST.CDS.1971_mRNA.
- H2O + Phosphatidylglycerophosphate ditetradec-7-enoyl => Phosphate + H+ + Phosphatidylglycerol ditetradec-7-enoyl in the cytosol. phosphatidylglycerol phosphate phosphatase (n-C14:1) (EC 3.1.3.27), encoded by bin30.fa_assembly.RAST.CDS.1276_mRNA and bin30.fa_assembly.RAST.CDS.1276.
- H2O + 2-tetradecanoyl-sn-glycerol 3-phosphate <=> 2 H+ + Glycerol-3-phosphate + Myristic acid in the cytosol. Lysophospholipase L2 (2-acylglycerophosphotidate, n-C14:0) (EC 3.1.1.5), encoded by bin30.fa_assembly.RAST.CDS.2034 and bin30.fa_assembly.RAST.CDS.379.
- H2O + Glycerophosphoserine <=> L-Serine + H+ + Glycerol-3-phosphate in the cytosol. Glycerophosphodiester phosphodiesterase (Glycerophosphoserine) (EC 3.1.4.46), encoded by bin30.fa_assembly.RAST.CDS.827 and bin30.fa_assembly.RAST.CDS.827_mRNA.
- L-Serine + CDP-1,2-dioctadecanoylglycerol => CMP + 2 H+ + phosphatidylserine dioctadecanoyl in the cytosol. Phosphatidylserine syntase (n-C18:0) (EC 2.7.8.8), no gene assigned.
- phosphatidylserine dioctadecanoyl + 2 H+ => CO2 + phosphatidylethanolamine dioctadecanoyl in the cytosol. Phosphatidylserine decarboxylase (n-C18:0) (EC 4.1.1.65), no gene assigned.
- 2 H+ + Glycerol-3-phosphate + Tetradecenoyl-ACP => ACP + 1-tetradec-7-enoyl-sn-glycerol 3-phosphate in the cytosol. glycerol-3-phosphate acyltransferase (C14:1) (EC 2.3.1.15), encoded by bin30.fa_assembly.RAST.CDS.931_mRNA and bin30.fa_assembly.RAST.CDS.931.
- H2O + 1-tetradec-7-enoyl-sn-glycerol 3-phosphate => 2 H+ + Glycerol-3-phosphate + tetradecenoate in the cytosol. Lysophospholipase L1 (2-acylglycerophosphotidate, n-C14:1) (periplasm) (EC 3.1.1.5), encoded by bin30.fa_assembly.RAST.CDS.2034 and bin30.fa_assembly.RAST.CDS.379.
- Glycerol-3-phosphate + CDP-1,2-ditetradecanoylglycerol <=> CMP + Phosphatidylglycerophosphate ditetradecanoyl in the cytosol. Phosphatidylglycerol synthase (n-C14:0) (EC 2.7.8.5), encoded by bin30.fa_assembly.RAST.CDS.1971 and bin30.fa_assembly.RAST.CDS.1971_mRNA.
- H2O + Phosphatidylglycerophosphate ditetradecanoyl => Phosphate + H+ + Phosphatidylglycerol ditetradecanoyl in the cytosol. phosphatidylglycerol phosphate phosphatase (n-C14:0) (EC 3.1.3.27), encoded by bin30.fa_assembly.RAST.CDS.1276_mRNA and bin30.fa_assembly.RAST.CDS.1276.
- 2 H+ + Glycerol-3-phosphate + Palmitoyl-ACP => ACP + 1-hexadecanoyl-sn-glycerol 3-phosphate in the cytosol. glycerol-3-phosphate acyltransferase (C16:0) (EC 2.3.1.15), encoded by bin30.fa_assembly.RAST.CDS.931_mRNA and bin30.fa_assembly.RAST.CDS.931.
- H2O + 1-hexadec-9-enoyl-sn-glycerol 3-phosphate <=> 2 H+ + Glycerol-3-phosphate + hexadecenoate in the cytosol. Lysophospholipase L1 (2-acylglycerophosphotidate, n-C16:1) (periplasm) (EC 3.1.1.5), encoded by bin30.fa_assembly.RAST.CDS.2034 and bin30.fa_assembly.RAST.CDS.379.
- H2O + 1-tetradecanoyl-sn-glycerol 3-phosphate <=> H+ + Glycerol-3-phosphate + Myristic acid in the cytosol. Lysophospholipase L1 (2-acylglycerophosphotidate, n-C14:0) (periplasm) (EC 3.1.1.5), encoded by bin30.fa_assembly.RAST.CDS.2034 and bin30.fa_assembly.RAST.CDS.379.
- Glycerol-3-phosphate + CDP-1,2-didodecanoylglycerol <=> CMP + Phosphatidylglycerophosphate didodecanoyl in the cytosol. Phosphatidylglycerol synthase (n-C12:0) (EC 2.7.8.5), encoded by bin30.fa_assembly.RAST.CDS.1971 and bin30.fa_assembly.RAST.CDS.1971_mRNA.
- H2O + Phosphatidylglycerophosphate didodecanoyl => Phosphate + H+ + Phosphatidylglycerol didodecanoyl in the cytosol. phosphatidylglycerol phosphate phosphatase (n-C14:0) (EC 3.1.3.27), encoded by bin30.fa_assembly.RAST.CDS.1276_mRNA and bin30.fa_assembly.RAST.CDS.1276.
- Glycerol-3-phosphate + CDP-1,2-dihexadec-9-enoylglycerol <=> CMP + Phosphatidylglycerophosphate dihexadec-9-enoyl in the cytosol. Phosphatidylglycerol synthase (n-C16:1) (EC 2.7.8.5), encoded by bin30.fa_assembly.RAST.CDS.1971 and bin30.fa_assembly.RAST.CDS.1971_mRNA.
- H2O + Phosphatidylglycerophosphate dihexadec-9-enoyl => Phosphate + H+ + Phosphatidylglycerol dihexadec-9-enoyl in the cytosol. phosphatidylglycerol phosphate phosphatase (n-C16:1) (EC 3.1.3.27), encoded by bin30.fa_assembly.RAST.CDS.1276_mRNA and bin30.fa_assembly.RAST.CDS.1276.
- H+ + Glycerol-3-phosphate + Octadecanoyl-ACP => ACP + 1-octadecanoyl-sn-glycerol 3-phosphate in the cytosol. glycerol-3-phosphate acyltransferase (C18:0) (EC 2.3.1.15), no gene assigned.
- 2 H+ + Octadecanoyl-ACP + 1-octadecanoyl-sn-glycerol 3-phosphate => ACP + 1,2-dioctadecanoyl-sn-glycerol 3-phosphate in the cytosol. 1-octadecanoyl-sn-glycerol 3-phosphate O-acyltransferase (n-C18:0) (EC 2.3.1.51), no gene assigned.
- CTP + 1,2-dioctadecanoyl-sn-glycerol 3-phosphate => PPi + H+ + CDP-1,2-dioctadecanoylglycerol in the cytosol. CDP-diacylglycerol synthetase (n-C18:0) (EC 2.7.7.41), encoded by bin30.fa_assembly.RAST.CDS.1571_mRNA and bin30.fa_assembly.RAST.CDS.1571.
- H2O + 2-Acyl-sn-glycero-3-phosphoethanolamine tetradecanoyl <=> H+ + Glycerophosphoethanolamine + Myristic acid in the cytosol. Lysophospholipase L2 (2-acylglycerophosphoethanolamine, n-C14:0) (EC 3.1.1.5), encoded by bin30.fa_assembly.RAST.CDS.2034 and bin30.fa_assembly.RAST.CDS.379.
- H2O + 2-Acyl-sn-glycero-3-phosphoethanolamine octadec-11-enoyl <=> H+ + Glycerophosphoethanolamine + octadecenoate in the cytosol. Lysophospholipase L2 (2-acylglycerophosphoethanolamine, n-C18:1) (EC 3.1.1.5), encoded by bin30.fa_assembly.RAST.CDS.2034 and bin30.fa_assembly.RAST.CDS.379.
- H2O + 2-Acyl-sn-glycero-3-phosphoethanolamine (n-C18:0) <=> H+ + Glycerophosphoethanolamine + ocdca in the cytosol. Lysophospholipase L2 (2-acylglycerophosphoethanolamine, n-C18:0) (EC 3.1.1.5), encoded by bin30.fa_assembly.RAST.CDS.2034 and bin30.fa_assembly.RAST.CDS.379.
- H2O + 1-Acyl-sn-glycero-3-phosphoethanolamine tetradecanoyl <=> H+ + Glycerophosphoethanolamine + Myristic acid in the cytosol. Lysophospholipase L1 (2-acylglycerophosphoethanolamine, n-C14:0) (periplasm) (EC 3.1.1.5), encoded by bin30.fa_assembly.RAST.CDS.2034 and bin30.fa_assembly.RAST.CDS.379.
- H2O + 1-Acyl-sn-glycero-3-phosphoethanolamine dodecanoyl <=> H+ + Glycerophosphoethanolamine + ddca in the cytosol. Lysophospholipase L1 (2-acylglycerophosphoethanolamine, n-C12:0) (periplasm) (EC 3.1.1.5), encoded by bin30.fa_assembly.RAST.CDS.2034 and bin30.fa_assembly.RAST.CDS.379.
- H2O + Glycerophosphoethanolamine => H+ + Glycerol-3-phosphate + Aminoethanol in the cytosol. sn-Glycero-3-phosphoethanolamine glycerophosphohydrolase (EC 3.1.4.2, 3.1.4.46), encoded by bin30.fa_assembly.RAST.CDS.827 and bin30.fa_assembly.RAST.CDS.827_mRNA.
- H2O + 1-Acyl-sn-glycero-3-phosphoethanolamine hexadecanoyl <=> H+ + Palmitate + Glycerophosphoethanolamine in the cytosol. Lysophospholipase L1 (2-acylglycerophosphoethanolamine, n-C16:0) (periplasm) (EC 3.1.1.5), encoded by bin30.fa_assembly.RAST.CDS.2034 and bin30.fa_assembly.RAST.CDS.379.
- H2O + 1-Acyl-sn-glycero-3-phosphoglycerol hexadecanoyl <=> H+ + Palmitate + Glycerophosphoglycerol in the cytosol. Lysophospholipase L1 (2-acylglycerophosphoglycerol, n-C16:0) (periplasm) (EC 3.1.1.5), encoded by bin30.fa_assembly.RAST.CDS.2034 and bin30.fa_assembly.RAST.CDS.379.
- H2O + 2-Acyl-sn-glycero-3-phosphoglycerol hexadecanoyl <=> H+ + Palmitate + Glycerophosphoglycerol in the cytosol. Lysophospholipase L2 (2-acylglycerophosphoglycerol, n-C16:0) (EC 3.1.1.5), encoded by bin30.fa_assembly.RAST.CDS.2034 and bin30.fa_assembly.RAST.CDS.379.
- H2O + Glycerophosphoglycerol => H+ + Glycerol-3-phosphate + Glycerol in the cytosol. Glycerophosphodiester phosphodiesterase (Glycerophosphoglycerol) (EC 3.1.4.46), encoded by bin30.fa_assembly.RAST.CDS.827 and bin30.fa_assembly.RAST.CDS.827_mRNA.
- H2O + 1-Acyl-sn-glycero-3-phosphoglycerol hexadec-9-enoyl <=> H+ + Glycerophosphoglycerol + hexadecenoate in the cytosol. Lysophospholipase L1 (2-acylglycerophosphoglycerol, n-C16:1) (periplasm) (EC 3.1.1.5), encoded by bin30.fa_assembly.RAST.CDS.2034 and bin30.fa_assembly.RAST.CDS.379.
- H2O + 2-Acyl-sn-glycero-3-phosphoglycerol dodecanoyl <=> H+ + ddca + Glycerophosphoglycerol in the cytosol. Lysophospholipase L2 (2-acylglycerophosphoglycerol, n-C12:0) (EC 3.1.1.5), encoded by bin30.fa_assembly.RAST.CDS.2034 and bin30.fa_assembly.RAST.CDS.379.
- H2O + 1-Acyl-sn-glycero-3-phosphoglycerol dodecanoyl <=> H+ + ddca + Glycerophosphoglycerol in the cytosol. Lysophospholipase L1 (2-acylglycerophosphoglycerol, n-C12:0) (periplasm) (EC 3.1.1.5), encoded by bin30.fa_assembly.RAST.CDS.2034 and bin30.fa_assembly.RAST.CDS.379.
- H2O + 1-Acyl-sn-glycero-3-phosphoglycerol octadecanoyl <=> H+ + ocdca + Glycerophosphoglycerol in the cytosol. Lysophospholipase L1 (2-acylglycerophosphoglycerol, n-C18:0) (periplasm) (EC 3.1.1.5), encoded by bin30.fa_assembly.RAST.CDS.2034 and bin30.fa_assembly.RAST.CDS.379.
- H2O + 2-Acyl-sn-glycero-3-phosphoglycerol octadecanoyl <=> H+ + ocdca + Glycerophosphoglycerol in the cytosol. Lysophospholipase L2 (2-acylglycerophosphoglycerol, n-C18:0) (EC 3.1.1.5), encoded by bin30.fa_assembly.RAST.CDS.2034 and bin30.fa_assembly.RAST.CDS.379.
- H2O + 1-Acyl-sn-glycero-3-phosphoglycerol tetradec-7-enoyl <=> H+ + Glycerophosphoglycerol + tetradecenoate in the cytosol. Lysophospholipase L1 (2-acylglycerophosphoglycerol, n-C14:1) (periplasm) (EC 3.1.1.5), encoded by bin30.fa_assembly.RAST.CDS.2034 and bin30.fa_assembly.RAST.CDS.379.
- H2O + 2-Acyl-sn-glycero-3-phosphoglycerol tetradecanoyl <=> H+ + Glycerophosphoglycerol + Myristic acid in the cytosol. Lysophospholipase L2 (2-acylglycerophosphoglycerol, n-C14:0) (EC 3.1.1.5), encoded by bin30.fa_assembly.RAST.CDS.2034 and bin30.fa_assembly.RAST.CDS.379.
- H2O + 2-Acyl-sn-glycero-3-phosphoglycerol octadec-11-enoyl <=> H+ + Glycerophosphoglycerol + octadecenoate in the cytosol. Lysophospholipase L2 (2-acylglycerophosphoglycerol, n-C18:1) (EC 3.1.1.5), encoded by bin30.fa_assembly.RAST.CDS.2034 and bin30.fa_assembly.RAST.CDS.379.
- H2O + 1-Acyl-sn-glycero-3-phosphoglycerol tetradecanoyl <=> H+ + Glycerophosphoglycerol + Myristic acid in the cytosol. Lysophospholipase L1 (2-acylglycerophosphoglycerol, n-C14:0) (periplasm) (EC 3.1.1.5), encoded by bin30.fa_assembly.RAST.CDS.2034 and bin30.fa_assembly.RAST.CDS.379.
- H2O + 1-Acyl-sn-glycero-3-phosphoglycerol octadec-11-enoyl <=> H+ + Glycerophosphoglycerol + octadecenoate in the cytosol. Lysophospholipase L1 (2-acylglycerophosphoglycerol, n-C18:1) (periplasm) (EC 3.1.1.5), encoded by bin30.fa_assembly.RAST.CDS.2034 and bin30.fa_assembly.RAST.CDS.379.
- H2O + 2-Acyl-sn-glycero-3-phosphoglycerol hexadec-9-enoyl <=> H+ + Glycerophosphoglycerol + hexadecenoate in the cytosol. Lysophospholipase L2 (2-acylglycerophosphoglycerol, n-C16:1) (EC 3.1.1.5), encoded by bin30.fa_assembly.RAST.CDS.2034 and bin30.fa_assembly.RAST.CDS.379.
- H2O + 2-Acyl-sn-glycero-3-phosphoethanolamine hexadec-9-enoyl <=> H+ + Glycerophosphoethanolamine + hexadecenoate in the cytosol. Lysophospholipase L2 (2-acylglycerophosphoethanolamine, n-C16:1) (EC 3.1.1.5), encoded by bin30.fa_assembly.RAST.CDS.2034 and bin30.fa_assembly.RAST.CDS.379.
- H2O + 1-Acyl-sn-glycero-3-phosphoethanolamine tetradec-7-enoyl <=> H+ + Glycerophosphoethanolamine + tetradecenoate in the cytosol. Lysophospholipase L1 (2-acylglycerophosphoethanolamine, n-C14:1) (periplasm) (EC 3.1.1.5), encoded by bin30.fa_assembly.RAST.CDS.2034 and bin30.fa_assembly.RAST.CDS.379.
- H+ + Myristoyl-ACP + 1-tetradecanoyl-sn-glycerol 3-phosphate => ACP + 1,2-ditetradecanoyl-sn-glycerol 3-phosphate in the cytosol. 1-tetradecanoyl-sn-glycerol 3-phosphate O-acyltransferase (n-C14:0) (EC 2.3.1.51), encoded by bin30.fa_assembly.RAST.CDS.114 and bin30.fa_assembly.RAST.CDS.114_mRNA.
- CTP + 1,2-ditetradecanoyl-sn-glycerol 3-phosphate => PPi + H+ + CDP-1,2-ditetradecanoylglycerol in the cytosol. CDP-diacylglycerol synthetase (n-C14:0) (EC 2.7.7.41), encoded by bin30.fa_assembly.RAST.CDS.1571_mRNA and bin30.fa_assembly.RAST.CDS.1571.
- CTP + 1,2-ditetradec-7-enoyl-sn-glycerol 3-phosphate => PPi + H+ + CDP-1,2-ditetradec-7-enoylglycerol in the cytosol. CDP-diacylglycerol synthetase (n-C14:1) (EC 2.7.7.41), encoded by bin30.fa_assembly.RAST.CDS.1571_mRNA and bin30.fa_assembly.RAST.CDS.1571.
- H2O + Glycerophosphocholine => H+ + Glycerol-3-phosphate + Choline in the cytosol. sn-Glycero-3-phosphocholine glycerophosphohydrolase (EC 3.1.4.2, 3.1.4.46), encoded by bin30.fa_assembly.RAST.CDS.827 and bin30.fa_assembly.RAST.CDS.827_mRNA.
- CTP + 1,2-didodecanoyl-sn-glycerol 3-phosphate => PPi + H+ + CDP-1,2-didodecanoylglycerol in the cytosol. CDP-diacylglycerol synthetase (n-C12:0) (EC 2.7.7.41), encoded by bin30.fa_assembly.RAST.CDS.1571_mRNA and bin30.fa_assembly.RAST.CDS.1571.
- CTP + 1,2-dihexadec-9-enoyl-sn-glycerol 3-phosphate => PPi + H+ + CDP-1,2-dihexadec-9-enoylglycerol in the cytosol. CDP-diacylglycerol synthetase (n-C16:1) (EC 2.7.7.41), encoded by bin30.fa_assembly.RAST.CDS.1571_mRNA and bin30.fa_assembly.RAST.CDS.1571.
- H2O + 2-Acyl-sn-glycero-3-phosphoglycerol tetradec-7-enoyl => H+ + Glycerophosphoglycerol + tetradecenoate in the cytosol. Lysophospholipase L2 (2-acylglycerophosphoglycerol, n-C14:1) (EC 3.1.1.5), encoded by bin30.fa_assembly.RAST.CDS.2034 and bin30.fa_assembly.RAST.CDS.379.
- H+ + Octadecenoyl-ACP + 1-octadec-11-enoyl-sn-glycerol 3-phosphate => ACP + 1,2-dioctadec-11-enoyl-sn-glycerol 3-phosphate in the cytosol. 1-octadec-7-enoyl-sn-glycerol 3-phosphate O-acyltransferase (n-C18:1) (EC 2.3.1.51), encoded by bin30.fa_assembly.RAST.CDS.114 and bin30.fa_assembly.RAST.CDS.114_mRNA.
- CTP + 1,2-dioctadec-11-enoyl-sn-glycerol 3-phosphate => PPi + H+ + CDP-1,2-dioctadec-11-enoylglycerol in the cytosol. CDP-diacylglycerol synthetase (n-C18:1) (EC 2.7.7.41), encoded by bin30.fa_assembly.RAST.CDS.1571_mRNA and bin30.fa_assembly.RAST.CDS.1571.
- H2O + 2-Acyl-sn-glycero-3-phosphoethanolamine tetradec-7-enoyl => H+ + Glycerophosphoethanolamine + tetradecenoate in the cytosol. Lysophospholipase L2 (2-acylglycerophosphoethanolamine, n-C14:1) (EC 3.1.1.5), encoded by bin30.fa_assembly.RAST.CDS.2034 and bin30.fa_assembly.RAST.CDS.379.
- CTP + 1,2-dihexadecanoyl-sn-glycerol 3-phosphate => PPi + H+ + CDP-1,2-dihexadecanoylglycerol in the cytosol. CDP-diacylglycerol synthetase (n-C16:0) (EC 2.7.7.41), encoded by bin30.fa_assembly.RAST.CDS.1571_mRNA and bin30.fa_assembly.RAST.CDS.1571.
- H2O + H+ + L-2-Lysophosphatidylethanolamine => Glycerophosphoethanolamine + ocdca in the cytosol. Lysophospholipase L1 (2-acylglycerophosphoethanolamine, n-C18:0) (periplasm) (EC 3.1.1.5), encoded by bin30.fa_assembly.RAST.CDS.2034 and bin30.fa_assembly.RAST.CDS.379.
- H2O + 2-tetradec-7-enoyl-sn-glycerol 3-phosphate => 2 H+ + Glycerol-3-phosphate + tetradecenoate in the cytosol. Lysophospholipase L2 (2-acylglycerophosphotidate, n-C14:1) (EC 3.1.1.5), encoded by bin30.fa_assembly.RAST.CDS.2034 and bin30.fa_assembly.RAST.CDS.379.
- NADH + H+ + Acetol <=> NAD + (R)-1,2-Propanediol in the cytosol. aldose reductase (acetol), encoded by bin30.fa_assembly.RAST.CDS.1729 and bin30.fa_assembly.RAST.CDS.1729_mRNA.